Biotin metabolism in Anaerofustis stercorihominis DSM 17244
Subsystem of 445971.6 (emmamglass/ProbioticsAndWomensHealth), a genome-scale metabolic model of Anaerofustis stercorihominis DSM 17244. It holds 5 reactions and 6 genes.
The model file names no subsystems; reactions are grouped by the subsystem or pathway that their identifiers have in BiGG, VMH, KEGG or MetaCyc, so a group may be only a fragment of its pathway.
The model names genes by KEGG entries, such as csr:Cspa_c50500. These are probably homologs, not this organism's own genes.

reaction | equation | compartment | EC | gene rule | PMID
rxn27785_c: 7,8-Diaminononanoate:carbon-dioxide cyclo-ligase | 7-8-Diaminononanoate + ATP + CO2 => Dethiobiotin + ADP + Phosphate + 3 H+ | cytosol | 6.3.3.3 | csr:Cspa_c50500 | -
rxn16573_c: Pimelyl-[Acyl-Carrier Protein] Methyl Ester Hydrolase | O-[S-(6-methoxycarbonylhexanoyl)pantetheine-4'-phosphoryl]-L-serine(1-) residue + H2O <=> 7-Hydroxy-7-oxoheptanoyl-[acyl-carrier protein] + Methanol | cytosol | 3.1.1.85 | gme:Gmet_0843 | -
rxn16385_c: S-Adenosyl-L-Methionine:Malonyl-Coa O-Methyltransferase | S-Adenosyl-L-methionine + Malonyl-CoA <=> Malonyl-CoA methyl ester + S-Adenosyl-homocysteine | cytosol | 2.1.1.197 | vaf:D1115_05595 | -
rxn00792_c: Biotin:CoA ligase (AMP-forming) | BIOT + ATP => Biotinyl-5-AMP + PPi | cytosol | 6.2.1.11, 6.3.4.10, 6.3.4.11 | wci:WS105_0555 or rus:RBI_I00570 or sper:EW093_12735 | -
rxn06864_c: Biotinyl-5'-AMP:apo-[carboxylase] ligase (AMP-forming) | Apo-[carboxylase] + Biotinyl-5-AMP <=> AMP + 2 H+ + Holo-[carboxylase] | cytosol | 6.3.4.10, 6.3.4.11, 6.3.4.15 | wci:WS105_0555 or rus:RBI_I00570 or sper:EW093_12735 | -

Genes: csr:Cspa_c50500, gme:Gmet_0843, vaf:D1115_05595, wci:WS105_0555, rus:RBI_I00570, sper:EW093_12735